AGORA2 Enterococcus faecalis X98: Purine synthesis
Organism: Enterococcus faecalis X98
11 reactions and 14 genes.

- N6-(1,2-Dicarboxyethyl)-AMP <=> AMP + Fumarate in the cytosol. adenylsuccinate lyase (EC 4.3.2.2), encoded by (EFOG_RS12780 or WP_002356808.1) or (EFOG_RS12780 or WP_002356808.1). Rhea 16856; KEGG R01083; MetaNetX MNXR95493.
- (S)-2-[5-Amino-1-(5-phospho-D-ribosyl)imidazole-4-carboxamido]succinate <=> 5-Amino-1-(5-Phospho-D-ribosyl)imidazole-4-carboxamide + Fumarate in the cytosol. adenylosuccinate lyase (EC 4.3.2.2), encoded by (EFOG_RS12780 or WP_002356808.1) or (EFOG_RS12780 or WP_002356808.1). MetaNetX MNXR95494.
- 10-Formyltetrahydrofolate + 5-Amino-1-(5-Phospho-D-ribosyl)imidazole-4-carboxamide <=> 5-Formamido-1-(5-phospho-D-ribosyl)imidazole-4-carboxamide + 5,6,7,8-Tetrahydrofolate in the cytosol. Phosphoribosylaminoimidazolecarboxamide Formyltransferase (EC 2.1.2.3), encoded by 565641.4.1586_12.peg. Rhea 22195; KEGG R04560; MetaNetX MNXR95639.
- H2O + IMP <=> 5-Formamido-1-(5-phospho-D-ribosyl)imidazole-4-carboxamide in the cytosol. IMP Cyclohydrolase (EC 2.1.2.3, 3.5.4.10), encoded by 565641.4.1586_12.peg. Rhea 18448; KEGG R01127; MetaNetX MNXR100783.
- L-glutamine + H2O + 5-Phospho-alpha-D-ribose 1-diphosphate => L-glutamate + Diphosphate + 5-Phospho-beta-D-ribosylamine in the cytosol. Glutamine Phosphoribosyldiphosphate Amidotransferase (EC 2.4.2.14), encoded by 565641.4.1583.peg. Rhea 14908; KEGG R01072; MetaNetX MNXR100287.
- ATP + Glycine + 5-Phospho-beta-D-ribosylamine => ADP + N1-(5-Phospho-D-ribosyl)glycinamide + H+ + phosphate in the cytosol. phosphoribosylglycinamide synthetase (EC 6.3.4.13), encoded by 565641.4.1587.peg. MetaNetX MNXR69784.
- 10-Formyltetrahydrofolate + N1-(5-Phospho-D-ribosyl)glycinamide => N2-Formyl-N1-(5-phospho-D-ribosyl)glycinamide + H+ + 5,6,7,8-Tetrahydrofolate in the cytosol. phosphoribosylglycinamide formyltransferase, irreversible (EC 2.1.2.2), encoded by 565641.4.1585_3.peg. MetaNetX MNXR2551.
- ATP + N2-Formyl-N1-(5-phospho-D-ribosyl)glycinamide + L-glutamine + H2O => ADP + 2-(Formamido)-N1-(5-phospho-D-ribosyl)acetamidine + L-glutamate + H+ + phosphate in the cytosol. Phosphoribosylformylglycinamidine Synthase (EC 6.3.5.3), encoded by 565641.4.1580_7.peg or 565641.4.1581_6.peg or 565641.4.1582_5.peg. MetaNetX MNXR103165.
- ATP + 2-(Formamido)-N1-(5-phospho-D-ribosyl)acetamidine => ADP + 5-amino-1-(5-phospho-D-ribosyl)imidazole + 2 H+ + phosphate in the cytosol. phosphoribosylaminoimidazole synthase (EC 6.3.3.1), encoded by 565641.4.1584_8.peg. MetaNetX MNXR103157.
- 5-amino-1-(5-phospho-D-ribosyl)imidazole + ATP + Bicarbonate => 5-amino-1-(5-phospho-D-ribosyl)imidazole-4-carboxylate + ADP + H+ + phosphate in the cytosol. Phosphoribosylaminoimidazole carboxylase (EC 4.1.1.21), encoded by 565641.4.1577_22.peg or 565641.4.1578_9.peg or 565641.4.2643_9.peg. MetaNetX MNXR79878.
- 5-amino-1-(5-phospho-D-ribosyl)imidazole-4-carboxylate + L-aspartate + ATP => (S)-2-[5-Amino-1-(5-phospho-D-ribosyl)imidazole-4-carboxamido]succinate + ADP + H+ + phosphate in the cytosol. phosphoribosylaminoimidazolesuccinocarboxamide synthase (EC 6.3.2.6), encoded by 565641.4.1579_10.peg. MetaNetX MNXR103158.

Genes: EFOG_RS12780, WP_002356808.1, 565641.4.1586_12.peg, 565641.4.1577_22.peg, 565641.4.1578_9.peg, 565641.4.2643_9.peg, 565641.4.1585_3.peg, 565641.4.1583.peg, 565641.4.1587.peg, 565641.4.1584_8.peg, 565641.4.1579_10.peg, 565641.4.1580_7.peg, 565641.4.1581_6.peg, 565641.4.1582_5.peg